A KEGG organism pathway
Organism: Shewanella yunxiaonensis (Prokaryotes > Bacteria > other Gammaproteobacteria > Shewanella) (part 1 of 2)
Genes are placed on KEGG's reference pathway by orthology. The organism may not use every step.

Reaction sequence 1:
(1) beta-D-Glucose 6-phosphate <=> D-Glucono-1,5-lactone 6-phosphate. beta-D-Glucose 6-phosphate + NADP+ <=> D-Glucono-1,5-lactone 6-phosphate + NADPH + H+ (R02736, EC 1.1.1.363, 1.1.1.49). Catalysed by glucose-6-phosphate 1-dehydrogenase: zwf (KDN34_09345). Alternatively: beta-D-Glucose 6-phosphate + NAD+ <=> D-Glucono-1,5-lactone 6-phosphate + NADH + H+ (R10907, EC 1.1.1.363). Catalysed by glucose-6-phosphate 1-dehydrogenase: zwf.
(2) D-Glucono-1,5-lactone 6-phosphate <=> 6-Phospho-D-gluconate. D-Glucono-1,5-lactone 6-phosphate + H2O <=> 6-Phospho-D-gluconate (R02035, EC 3.1.1.31). Catalysed by 6-phosphogluconolactonase: pgl (KDN34_09340).
(3) 6-Phospho-D-gluconate <=> D-Ribulose 5-phosphate. 6-Phospho-D-gluconate + NADP+ <=> D-Ribulose 5-phosphate + CO2 + NADPH + H+ (R01528, EC 1.1.1.44). Catalysed by 6-phosphogluconate dehydrogenase: gndA (KDN34_04975). Alternatively: 6-Phospho-D-gluconate + NAD+ <=> D-Ribulose 5-phosphate + CO2 + NADH + H+ (R10221, EC 1.1.1.343). Catalysed by 6-phosphogluconate dehydrogenase: gndA.
(4) D-Ribulose 5-phosphate <=> D-Xylulose 5-phosphate (R01529, EC 5.1.3.1). Catalysed by ribulose-phosphate 3-epimerase: rpe (KDN34_15995).
(5) From the product of step 3: D-Ribulose 5-phosphate <=> D-Ribose 5-phosphate. D-Ribose 5-phosphate <=> D-Ribulose 5-phosphate (R01056, EC 5.3.1.6). Catalysed by ribose 5-phosphate isomerase A: rpiA (KDN34_13435).
(6) D-Ribose 5-phosphate + D-Xylulose 5-phosphate <=> Sedoheptulose 7-phosphate + D-Glyceraldehyde 3-phosphate. Sedoheptulose 7-phosphate + D-Glyceraldehyde 3-phosphate <=> D-Ribose 5-phosphate + D-Xylulose 5-phosphate (R01641, EC 2.2.1.1). Catalysed by transketolase: tkt (KDN34_03460).
(7) Sedoheptulose 7-phosphate + D-Glyceraldehyde 3-phosphate <=> D-Erythrose 4-phosphate + D-Fructose 6-phosphate (R08575, EC 2.2.1.2). Catalysed by transaldolase: tal (KDN34_04880).
(8) D-Erythrose 4-phosphate + D-Xylulose 5-phosphate <=> D-Fructose 6-phosphate + D-Glyceraldehyde 3-phosphate. D-Fructose 6-phosphate + D-Glyceraldehyde 3-phosphate <=> D-Erythrose 4-phosphate + D-Xylulose 5-phosphate (R01067, EC 2.2.1.1). Catalysed by transketolase: tkt.
(9) D-Fructose 6-phosphate <=> alpha-D-Glucose 6-phosphate. alpha-D-Glucose 6-phosphate <=> D-Fructose 6-phosphate (R13199, EC 5.3.1.9). Catalysed by glucose-6-phosphate isomerase: pgi (KDN34_04875).
(10) alpha-D-Glucose 6-phosphate <=> beta-D-Glucose 6-phosphate (R02739, EC 5.1.3.15, 5.3.1.9). Catalysed by glucose-6-phosphate 1-epimerase: KDN34_07375; glucose-6-phosphate isomerase: pgi.

Reaction sequence 2:
(1) Oxaloacetate + Propanoyl-CoA <=> 2-Methylcitrate. 2-Methylcitrate + CoA <=> Propanoyl-CoA + Oxaloacetate + H2O (R00931, EC 2.3.3.5). Catalysed by 2-methylcitrate synthase: prpC (KDN34_15830).
(2) 2-Methylcitrate <=> 2-Methyl-trans-aconitate. 2-Methylcitrate <=> 2-Methyl-trans-aconitate + H2O (R11263, EC 4.2.1.117). Catalysed by 2-methylcitrate dehydratase (2-methyl-trans-aconitate forming): acnD (KDN34_15835).
(3) 2-Methyl-trans-aconitate <=> (Z)-But-2-ene-1,2,3-tricarboxylate (R11264, EC 5.3.3.-). Catalysed by 2-methylaconitate isomerase: prpF (KDN34_15840).
(4) (Z)-But-2-ene-1,2,3-tricarboxylate <=> (2S,3R)-3-Hydroxybutane-1,2,3-tricarboxylate. (2S,3R)-3-Hydroxybutane-1,2,3-tricarboxylate <=> (Z)-But-2-ene-1,2,3-tricarboxylate + H2O (R04425, EC 4.2.1.99). Catalysed by aconitate hydratase 2 / 2-methylisocitrate dehydratase: acnB (KDN34_01425); aconitate hydratase A / 2-methylisocitrate dehydratase: acnA (KDN34_15010).
(5) (2S,3R)-3-Hydroxybutane-1,2,3-tricarboxylate <=> Succinate. (2S,3R)-3-Hydroxybutane-1,2,3-tricarboxylate <=> Pyruvate + Succinate (R00409, EC 4.1.3.30). Catalysed by isocitrate/methylisocitrate lyase: aceA (KDN34_10940); methylisocitrate lyase: prpB (KDN34_15825).
(6) Succinate <=> Fumarate. Quinone + Succinate <=> Hydroquinone + Fumarate (R02164, EC 1.3.5.1). Catalysed by succinate dehydrogenase flavoprotein subunit: KDN34_01930; succinate dehydrogenase flavoprotein subunit: sdhA (KDN34_06455); succinate dehydrogenase iron-sulfur subunit: KDN34_06460; succinate dehydrogenase cytochrome b subunit: sdhC (KDN34_06445); succinate dehydrogenase membrane anchor subunit: sdhD (KDN34_06450); succinate dehydrogenase flavoprotein subunit: frdA (KDN34_13970); succinate dehydrogenase iron-sulfur subunit: KDN34_13965; succinate dehydrogenase subunit C: frdC (KDN34_13960); succinate dehydrogenase subunit D: frdD (KDN34_13955); succinate dehydrogenase iron-sulfur subunit: KDN34_01935; succinate dehydrogenase subunit C: KDN34_01925.
(7) Fumarate <=> (S)-Malate. (S)-Malate <=> Fumarate + H2O (R01082, EC 4.2.1.2). Catalysed by fumarate hydratase, class I: KDN34_08590, KDN34_13925; fumarate hydratase, class II: fumC (KDN34_01755).
(8) (S)-Malate <=> Oxaloacetate. (S)-Malate + NAD+ <=> Oxaloacetate + NADH + H+ (R00342, EC 1.1.1.37). Catalysed by malate dehydrogenase: mdh (KDN34_03730). Alternatively: (S)-Malate + Quinone <=> Oxaloacetate + Hydroquinone (R00361, EC 1.1.5.4). Catalysed by malate dehydrogenase (quinone): mqo (KDN34_07525), mqo (KDN34_07530).

Reaction sequence 3:
(1) beta-D-Glucose 6-phosphate <=> D-Glucono-1,5-lactone 6-phosphate. Reaction R02736 (zwf), as in step 1 of reaction sequence 1.
(2) D-Glucono-1,5-lactone 6-phosphate <=> 6-Phospho-D-gluconate. Reaction R02035 (pgl), as in step 2 of reaction sequence 1.
(3) 6-Phospho-D-gluconate <=> 2-Dehydro-3-deoxy-6-phospho-D-gluconate. 6-Phospho-D-gluconate <=> 2-Dehydro-3-deoxy-6-phospho-D-gluconate + H2O (R02036, EC 4.2.1.12). Catalysed by phosphogluconate dehydratase: edd (KDN34_09335).
(4) 2-Dehydro-3-deoxy-6-phospho-D-gluconate <=> D-Glyceraldehyde 3-phosphate + Pyruvate (R05605, EC 4.1.2.14). Catalysed by 2-dehydro-3-deoxyphosphogluconate aldolase / (4S)-4-hydroxy-2-oxoglutarate aldolase: KDN34_09330.

Reaction sequence 4:
(1) Sulfate <=> Adenylyl sulfate. ATP + Sulfate <=> Diphosphate + Adenylyl sulfate (R00529, EC 2.7.7.4). Catalysed by sulfate adenylyltransferase subunit 1: cysN (KDN34_05680); sulfate adenylyltransferase subunit 2: cysD (KDN34_05675).
(2) Adenylyl sulfate <=> 3'-Phosphoadenylyl sulfate. ATP + Adenylyl sulfate <=> ADP + 3'-Phosphoadenylyl sulfate (R00509, EC 2.7.1.25). Catalysed by adenylylsulfate kinase: cysC (KDN34_05690).
(3) 3'-Phosphoadenylyl sulfate <=> Sulfite. Thioredoxin + 3'-Phosphoadenylyl sulfate <=> Thioredoxin disulfide + Sulfite + Adenosine 3',5'-bisphosphate (R02021, EC 1.8.4.8). Catalysed by phosphoadenosine phosphosulfate reductase: KDN34_03315.
(4) Sulfite <=> Hydrogen sulfide. Hydrogen sulfide + 3 NADP+ + 3 H2O <=> Sulfite + 3 NADPH + 3 H+ (R00858, EC 1.8.1.2). Catalysed by sulfite reductase (NADPH) flavoprotein alpha-component: KDN34_03305, KDN34_04660; sulfite reductase (NADPH) hemoprotein beta-component: cysI (KDN34_03310).

Reaction sequence 5:
(1) Nitrate => Nitrite. Nitrite + Acceptor + H2O <=> Nitrate + Reduced acceptor (R00798, EC 1.7.99.-). Catalysed by assimilatory nitrate reductase catalytic subunit: KDN34_06545; nitrate reductase (cytochrome): napA (KDN34_14975); nitrate reductase (cytochrome), electron transfer subunit: KDN34_14980. Alternatively: 2 Ferrocytochrome + Nitrate <=> 2 Ferricytochrome + Nitrite + H2O (R03071, EC 1.9.6.1). Catalysed by nitrate reductase (cytochrome): napA.
(2) Nitrite <=> Ammonia. Ammonia + 3 NAD+ + 2 H2O <=> Nitrite + 3 NADH + 3 H+ (R00787, EC 1.7.1.15). Catalysed by nitrite reductase (NADH) large subunit: nirB (KDN34_06560); nitrite reductase (NADH) small subunit: nirD (KDN34_06565). Alternatively: Ammonia + 2 H2O + 6 Ferricytochrome c <=> Nitrite + 6 Ferrocytochrome c + 6 H+ (R05712, EC 1.7.2.2). Catalysed by nitrite reductase (cytochrome c-552): nrfA (KDN34_03655), KDN34_12890.

Reaction sequence 6:
(1) Acetyl-CoA <=> Acetyl phosphate. Acetyl-CoA + Orthophosphate <=> CoA + Acetyl phosphate (R00230, EC 2.3.1.8). Catalysed by phosphate acetyltransferase: pta (KDN34_07045).
(2) Acetyl phosphate <=> Acetate. ATP + Acetate <=> ADP + Acetyl phosphate (R00315, EC 2.7.2.1). Catalysed by acetate kinase: KDN34_07050.

Reaction sequence 7 (genes listed for only part of it):
(1) CO2 + D-Ribulose 1,5-bisphosphate <=> 3-Phospho-D-glycerate. Reaction R00024. No gene is listed for this step.
(2) 3-Phospho-D-glycerate <=> 3-Phospho-D-glyceroyl phosphate. ATP + 3-Phospho-D-glycerate <=> ADP + 3-Phospho-D-glyceroyl phosphate (R01512, EC 2.7.2.3). Catalysed by phosphoglycerate kinase: KDN34_03470.
(3) 3-Phospho-D-glyceroyl phosphate <=> D-Glyceraldehyde 3-phosphate. D-Glyceraldehyde 3-phosphate + Orthophosphate + NAD+ <=> 3-Phospho-D-glyceroyl phosphate + NADH + H+ (R01061, EC 1.2.1.12). Catalysed by glyceraldehyde 3-phosphate dehydrogenase (phosphorylating): KDN34_09100, gap (KDN34_09110).
(4) D-Glyceraldehyde 3-phosphate <=> Glycerone phosphate (R01015, EC 5.3.1.1). Catalysed by triosephosphate isomerase (TIM): tpiA (KDN34_03980).
(5) D-Glyceraldehyde 3-phosphate + Glycerone phosphate <=> D-Fructose 1,6-bisphosphate. D-Fructose 1,6-bisphosphate <=> Glycerone phosphate + D-Glyceraldehyde 3-phosphate (R01068, EC 4.1.2.13). Catalysed by fructose-bisphosphate aldolase, class II: fba (KDN34_03475).
(6) D-Fructose 1,6-bisphosphate <=> D-Fructose 6-phosphate. D-Fructose 1,6-bisphosphate + H2O <=> D-Fructose 6-phosphate + Orthophosphate (R00762, EC 3.1.3.11). Catalysed by fructose-1,6-bisphosphatase I: KDN34_15040.
(7) D-Fructose 6-phosphate + D-Glyceraldehyde 3-phosphate <=> D-Erythrose 4-phosphate + D-Xylulose 5-phosphate. Reaction R01067 (tkt), as in step 8 of reaction sequence 1.
(8) D-Erythrose 4-phosphate + Glycerone phosphate <=> Sedoheptulose 1,7-bisphosphate. Sedoheptulose 1,7-bisphosphate <=> Glycerone phosphate + D-Erythrose 4-phosphate (R01829, EC 4.1.2.13). Catalysed by fructose-bisphosphate aldolase, class II: fba.
(9) From the product of step 7: D-Erythrose 4-phosphate + D-Fructose 6-phosphate <=> Sedoheptulose 7-phosphate + D-Glyceraldehyde 3-phosphate. Reaction R08575 (tal), as in step 7 of reaction sequence 1.
(10) From the product of step 8: Sedoheptulose 1,7-bisphosphate <=> Sedoheptulose 7-phosphate. Reaction R01845. No gene is listed for this step.
(11) Sedoheptulose 7-phosphate + D-Glyceraldehyde 3-phosphate <=> D-Ribose 5-phosphate + D-Xylulose 5-phosphate. Reaction R01641 (tkt), as in step 6 of reaction sequence 1.
(12) D-Ribose 5-phosphate <=> D-Ribulose 5-phosphate. Reaction R01056 (rpiA), as in step 5 of reaction sequence 1.
(13) From the product of step 11: D-Xylulose 5-phosphate <=> D-Ribulose 5-phosphate. Reaction R01529 (rpe), as in step 4 of reaction sequence 1.
(14) D-Ribulose 5-phosphate <=> D-Ribulose 1,5-bisphosphate. ATP + D-Ribulose 5-phosphate <=> ADP + D-Ribulose 1,5-bisphosphate (R01523, EC 2.7.1.19). Catalysed by phosphoribulokinase: KDN34_14050.

Reaction sequence 8 (genes listed for only part of it):
(1) Acetyl-CoA <=> Pyruvate. Reaction R01196 or R10866. No gene is listed for this step.
(2) Pyruvate <=> Phosphoenolpyruvate. ATP + Pyruvate + H2O <=> AMP + Phosphoenolpyruvate + Orthophosphate (R00199, EC 2.7.9.2). Catalysed by pyruvate, water dikinase: ppsA (KDN34_08000).
(3) Phosphoenolpyruvate <=> Oxaloacetate. Orthophosphate + Oxaloacetate <=> H2O + Phosphoenolpyruvate + CO2 (R00345, EC 4.1.1.31). Catalysed by phosphoenolpyruvate carboxylase: ppc (KDN34_16085).
- Alternative to steps 2-3: Pyruvate <=> Oxaloacetate. ATP + Pyruvate + HCO3- <=> ADP + Orthophosphate + Oxaloacetate (R00344, EC 6.4.1.1). Catalysed by pyruvate carboxylase subunit A: KDN34_14690; pyruvate carboxylase subunit B: oadA (KDN34_14685).
(4) Oxaloacetate <=> (S)-Malate. Reaction R00342 (mdh), as in step 8 of reaction sequence 2.
(5) (S)-Malate <=> Fumarate. Reaction R01082 (KDN34_08590, KDN34_13925, fumC), as in step 7 of reaction sequence 2.
(6) Fumarate <=> Succinate. Reaction R02164 (KDN34_01930, sdhA, KDN34_06460, sdhC, sdhD, frdA, KDN34_13965, frdC, frdD, KDN34_01935, KDN34_01925), as in step 6 of reaction sequence 2.
(7) Succinate <=> Succinyl-CoA. ATP + Succinate + CoA <=> ADP + Orthophosphate + Succinyl-CoA (R00405, EC 6.2.1.5). Catalysed by succinyl-CoA synthetase alpha subunit: sucD (KDN34_06480); succinyl-CoA synthetase beta subunit: sucC (KDN34_06475).
(8) Succinyl-CoA <=> 2-Oxoglutarate. Reaction R01197. No gene is listed for this step.
(9) 2-Oxoglutarate <=> Isocitrate. Isocitrate + NADP+ <=> 2-Oxoglutarate + CO2 + NADPH + H+ (R00267, EC 1.1.1.42). Catalysed by isocitrate dehydrogenase: KDN34_09850.
(10) Isocitrate <=> cis-Aconitate. Isocitrate <=> cis-Aconitate + H2O (R01900, EC 4.2.1.3). Catalysed by aconitate hydratase 2 / 2-methylisocitrate dehydratase: acnB; aconitate hydratase A / 2-methylisocitrate dehydratase: acnA.
(11) cis-Aconitate <=> Citrate. Citrate <=> cis-Aconitate + H2O (R01325, EC 4.2.1.3). Catalysed by aconitate hydratase 2 / 2-methylisocitrate dehydratase: acnB; aconitate hydratase A / 2-methylisocitrate dehydratase: acnA.
(12) Citrate <=> (3S)-Citryl-CoA. Reaction R01322. No gene is listed for this step.
(13) (3S)-Citryl-CoA <=> Oxaloacetate + Acetyl-CoA. Reaction R00354. No gene is listed for this step.

Reaction sequence 9 (genes listed for only part of it):
(1) Glycine <=> L-Serine. 5,10-Methylenetetrahydrofolate + Glycine + H2O <=> Tetrahydrofolate + L-Serine (R00945, EC 2.1.2.1). Catalysed by glycine hydroxymethyltransferase: KDN34_04670.
(2) L-Serine <=> Hydroxypyruvate. L-Serine + Glyoxylate <=> Hydroxypyruvate + Glycine (R00588, EC 2.6.1.45). Catalysed by alanine-glyoxylate transaminase / serine-glyoxylate transaminase / serine-pyruvate transaminase: KDN34_01550.
(3) Hydroxypyruvate <=> D-Glycerate. D-Glycerate + NAD+ <=> Hydroxypyruvate + NADH + H+ (R01388, EC 1.1.1.29). Catalysed by glycerate dehydrogenase: KDN34_03830.
(4) D-Glycerate <=> 2-Phospho-D-glycerate. D-Glycerate + ATP <=> 2-Phospho-D-glycerate + ADP (R08572, EC 2.7.1.165). Catalysed by glycerate 2-kinase: KDN34_06730.
(5) 2-Phospho-D-glycerate <=> Phosphoenolpyruvate. 2-Phospho-D-glycerate <=> Phosphoenolpyruvate + H2O (R00658, EC 4.2.1.11). Catalysed by enolase 1/2/3: eno (KDN34_11355).
(6) Phosphoenolpyruvate <=> Oxaloacetate. Reaction R00345 (ppc), as in step 3 of reaction sequence 8.
(7) Oxaloacetate <=> (S)-Malate. Reaction R00342 (mdh), as in step 8 of reaction sequence 2.
(8) (S)-Malate <=> L-Malyl-CoA. Reaction R01256. No gene is listed for this step.
(9) L-Malyl-CoA <=> Glyoxylate. Reaction R00473. No gene is listed for this step.
(10) Glyoxylate <=> Glycine. Reaction R00588 (KDN34_01550), as in step 2 of reaction sequence 9.

Further reactions:
- 3-Hydroxypropionyl-CoA <=> Propenoyl-CoA. 3-Hydroxypropionyl-CoA <=> Propenoyl-CoA + H2O (R03045, EC 4.2.1.17). Catalysed by 3-hydroxyacyl-CoA dehydrogenase / enoyl-CoA hydratase / 3-hydroxybutyryl-CoA epimerase: fadJ (KDN34_10235); 3-hydroxyacyl-CoA dehydrogenase / enoyl-CoA hydratase / 3-hydroxybutyryl-CoA epimerase / enoyl-CoA isomerase: fadB (KDN34_00060).
- Propenoyl-CoA <=> Propanoyl-CoA. Propanoyl-CoA + NADP+ <=> Propenoyl-CoA + NADPH + H+ (R00919, EC 1.3.1.-). Catalysed by acrylyl-CoA reductase (NADPH): KDN34_14335.
- Crotonoyl-CoA <=> (S)-3-Hydroxybutanoyl-CoA. (S)-3-Hydroxybutanoyl-CoA <=> Crotonoyl-CoA + H2O (R03026, EC 4.2.1.17). Catalysed by 3-hydroxyacyl-CoA dehydrogenase / enoyl-CoA hydratase / 3-hydroxybutyryl-CoA epimerase: fadJ; 3-hydroxyacyl-CoA dehydrogenase / enoyl-CoA hydratase / 3-hydroxybutyryl-CoA epimerase / enoyl-CoA isomerase: fadB.
- (S)-3-Hydroxybutanoyl-CoA <=> Acetoacetyl-CoA. (S)-3-Hydroxybutanoyl-CoA + NAD+ <=> Acetoacetyl-CoA + NADH + H+ (R01975, EC 1.1.1.35). Catalysed by 3-hydroxyacyl-CoA dehydrogenase / enoyl-CoA hydratase / 3-hydroxybutyryl-CoA epimerase: fadJ; 3-hydroxyacyl-CoA dehydrogenase / enoyl-CoA hydratase / 3-hydroxybutyryl-CoA epimerase / enoyl-CoA isomerase: fadB.
- Acetoacetyl-CoA <=> Acetyl-CoA. 2 Acetyl-CoA <=> CoA + Acetoacetyl-CoA (R00238, EC 2.3.1.16, 2.3.1.9). Catalysed by acetyl-CoA C-acetyltransferase: KDN34_10760; acetyl-CoA acyltransferase: fadA (KDN34_00055), fadI (KDN34_10240).
- Oxaloacetate + Acetyl-CoA <=> Citrate. Citrate + CoA <=> Acetyl-CoA + H2O + Oxaloacetate (R00351, EC 2.3.3.1, 2.3.3.5). Catalysed by citrate synthase: KDN34_06440; 2-methylcitrate synthase: prpC.
- Isocitrate <=> Oxalosuccinate. Isocitrate + NADP+ <=> Oxalosuccinate + NADPH + H+ (R01899, EC 1.1.1.42). Catalysed by isocitrate dehydrogenase: KDN34_09850.
- Oxalosuccinate <=> 2-Oxoglutarate. Oxalosuccinate <=> 2-Oxoglutarate + CO2 (R00268, EC 1.1.1.42). Catalysed by isocitrate dehydrogenase: KDN34_09850.
- 2-Oxoglutarate <=> L-Glutamate. L-Glutamate + NADP+ + H2O <=> 2-Oxoglutarate + Ammonia + NADPH + H+ (R00248, EC 1.4.1.13). Catalysed by glutamate synthase (NADPH) large chain: gltB (KDN34_12045); glutamate synthase (NADPH) small chain: KDN34_12050.
- 5-Oxopentanoate <=> Glutarate. 5-Oxopentanoate + NAD+ + H2O <=> Glutarate + NADH + H+ (R02401, EC 1.2.1.20). Catalysed by succinate-semialdehyde dehydrogenase / glutarate-semialdehyde dehydrogenase: KDN34_07565, gabD (KDN34_12745).
- L-Lysine <=> D-Lysine (R00460, EC 5.1.1.10). Catalysed by amino-acid racemase: KDN34_07250.
- 4-Methylbenzyl alcohol <=> p-Tolualdehyde. 4-Methylbenzyl alcohol + NAD+ <=> p-Tolualdehyde + NADH + H+ (R05282, EC 1.1.1.90). Catalysed by aryl-alcohol dehydrogenase: KDN34_15260.
- 2-Methylbenzyl alcohol <=> 2-Methylbenzaldehyde. 2-Methylbenzyl alcohol + NAD+ <=> 2-Methylbenzaldehyde + NADH + H+ (R05348, EC 1.1.1.90). Catalysed by aryl-alcohol dehydrogenase: KDN34_15260.
- 3-Methylbenzyl alcohol <=> 3-Methylbenzaldehyde. 3-Methylbenzyl alcohol + NAD+ <=> 3-Methylbenzaldehyde + NADH + H+ (R05347, EC 1.1.1.90). Catalysed by aryl-alcohol dehydrogenase: KDN34_15260.
- 5-Carboxy-2-pentenoyl-CoA <=> (3S)-3-Hydroxyadipyl-CoA. 5-Carboxy-2-pentenoyl-CoA + H2O <=> (3S)-3-Hydroxyadipyl-CoA (R06942, EC 4.2.1.17). Catalysed by 3-hydroxyacyl-CoA dehydrogenase / enoyl-CoA hydratase / 3-hydroxybutyryl-CoA epimerase: fadJ; 3-hydroxyacyl-CoA dehydrogenase / enoyl-CoA hydratase / 3-hydroxybutyryl-CoA epimerase / enoyl-CoA isomerase: fadB.
- (3S)-3-Hydroxyadipyl-CoA <=> 3-Oxoadipyl-CoA. (3S)-3-Hydroxyadipyl-CoA + NAD+ <=> 3-Oxoadipyl-CoA + NADH + H+ (R06941, EC 1.1.1.35). Catalysed by 3-hydroxyacyl-CoA dehydrogenase / enoyl-CoA hydratase / 3-hydroxybutyryl-CoA epimerase: fadJ; 3-hydroxyacyl-CoA dehydrogenase / enoyl-CoA hydratase / 3-hydroxybutyryl-CoA epimerase / enoyl-CoA isomerase: fadB.
- 3-Oxoadipyl-CoA <=> Succinyl-CoA. Succinyl-CoA + Acetyl-CoA <=> CoA + 3-Oxoadipyl-CoA (R00829, EC 2.3.1.16). Catalysed by acetyl-CoA acyltransferase: fadA, fadI.
- Acetate <=> Acetyl-CoA. ATP + Acetate + CoA <=> AMP + Diphosphate + Acetyl-CoA (R00235, EC 6.2.1.1). Catalysed by acetyl-CoA synthetase: acs (KDN34_07955).
- CO2 <=> Formate. CO2 + Hydrogen <=> Formate (R12754, EC 1.17.98.5). Catalysed by formate dehydrogenase (hydrogenase) / hydrogen-dependent carbon dioxide reductase: fdhF (KDN34_04510), fdhF (KDN34_04585).
- Formate + Tetrahydrofolate <=> 10-Formyltetrahydrofolate. Tetrahydrofolate + Formate + ATP <=> ADP + Orthophosphate + 10-Formyltetrahydrofolate (R00943, EC 6.3.4.3). Catalysed by formate--tetrahydrofolate ligase: KDN34_02115.
- 10-Formyltetrahydrofolate <=> 5,10-Methenyltetrahydrofolate. 5,10-Methenyltetrahydrofolate + H2O <=> 10-Formyltetrahydrofolate + H+ (R01655, EC 3.5.4.9). Catalysed by methylenetetrahydrofolate dehydrogenase (NADP+) / methenyltetrahydrofolate cyclohydrolase: folD (KDN34_10610).
- 5,10-Methenyltetrahydrofolate <=> 5,10-Methylenetetrahydrofolate. 5,10-Methylenetetrahydrofolate + NADP+ <=> 5,10-Methenyltetrahydrofolate + NADPH (R01220, EC 1.5.1.5). Catalysed by methylenetetrahydrofolate dehydrogenase (NADP+) / methenyltetrahydrofolate cyclohydrolase: folD.
- 5,10-Methylenetetrahydrofolate <=> 5-Methyltetrahydrofolate. 5-Methyltetrahydrofolate + NAD+ <=> 5,10-Methylenetetrahydrofolate + NADH + H+ (R07168, EC 1.5.1.54). Catalysed by methylenetetrahydrofolate reductase (NADH): metF (KDN34_15120).
- (2R)-3-Sulfolactate <=> 3-Sulfopyruvate. (2R)-3-Sulfolactate + NAD+ <=> 3-Sulfopyruvate + NADH + H+ (R07136, EC 1.1.1.37). Catalysed by malate dehydrogenase: mdh.
- L-Aspartate <=> 4-Phospho-L-aspartate. ATP + L-Aspartate <=> ADP + 4-Phospho-L-aspartate (R00480, EC 2.7.2.4). Catalysed by aspartate kinase: lysC (KDN34_13835); bifunctional aspartokinase / homoserine dehydrogenase 1: thrA (KDN34_11805); bifunctional aspartokinase / homoserine dehydrogenase 2: KDN34_15135.
- 4-Phospho-L-aspartate <=> L-Aspartate 4-semialdehyde. L-Aspartate 4-semialdehyde + Orthophosphate + NADP+ <=> 4-Phospho-L-aspartate + NADPH + H+ (R02291, EC 1.2.1.11). Catalysed by aspartate-semialdehyde dehydrogenase: KDN34_07175.
- 5-Carboxymethyl-2-hydroxymuconate <=> 5-Carboxy-2-oxohept-3-enedioate (R04379, EC 5.3.3.10). Catalysed by 5-carboxymethyl-2-hydroxymuconate isomerase: KDN34_09930.
- D-Altronate <=> 2-Dehydro-3-deoxy-D-gluconate. D-Altronate <=> 2-Dehydro-3-deoxy-D-gluconate + H2O (R01540, EC 4.2.1.7). Catalysed by altronate dehydratase small subunit: KDN34_14930; altronate dehydratase large subunit: KDN34_14925.
- 3-Oxopropanoate <=> Acetyl-CoA. 3-Oxopropanoate + CoA + NAD+ <=> Acetyl-CoA + CO2 + NADH + H+ (R00705, EC 1.2.1.18, 1.2.1.27). Catalysed by malonate-semialdehyde dehydrogenase (acetylating) / methylmalonate-semialdehyde dehydrogenase: KDN34_10755.
- 3-Oxopropanoate <=> Acetyl-CoA. 3-Oxopropanoate + CoA + NADP+ <=> Acetyl-CoA + CO2 + NADPH + H+ (R00706, EC 1.2.1.18). Catalysed by malonate-semialdehyde dehydrogenase (acetylating) / methylmalonate-semialdehyde dehydrogenase: KDN34_10755.
- (S)-Malate <=> Pyruvate + CO2. (S)-Malate + NADP+ <=> Pyruvate + CO2 + NADPH + H+ (R00216, EC 1.1.1.40). Catalysed by malate dehydrogenase (oxaloacetate-decarboxylating)(NADP+): KDN34_15610.
- 3-(Methylthio)propanoyl-CoA <=> 3-(Methylthio)acryloyl-CoA. 3-(Methylthio)propanoyl-CoA + Acceptor <=> 3-(Methylthio)acryloyl-CoA + Reduced acceptor (R11130, EC 1.3.99.41). Catalysed by 3-(methylsulfanyl)propanoyl-CoA dehydrogenase: KDN34_08610.
- Benzyl alcohol <=> Benzaldehyde. Benzyl alcohol + NAD+ <=> Benzaldehyde + NADH + H+ (R01763, EC 1.1.1.90). Catalysed by aryl-alcohol dehydrogenase: KDN34_15260.
- Acetaldehyde <=> Acetate. Acetaldehyde + NADP+ + H2O <=> Acetate + NADPH + H+ (R00711, EC 1.2.1.-). Catalysed by aldehyde dehydrogenase: KDN34_04635.

This pathway is Microbial metabolism in diverse environments - Shewanella yunxiaonensis.
KEGG pathway syk01120
Class: Pathway map
